A KEGG organism pathway
Organism: Helicobacter pylori Aklavik117 (Prokaryotes > Bacteria > Campylobacterota > Helicobacter)
Derived from the reference map by orthology, which does not show that the pathway is active here.

Reaction sequence 1
Step 1: H. pylori KDO2-lipid A => 1-Dephospho-KDO2-lipid A. H. pylori KDO2-lipid A + H2O <=> 1-Dephospho-KDO2-lipid A + Orthophosphate (R12201, EC 3.1.3.-). Catalysed by lipid A 1-phosphatase: HPAKL117_00095.
Step 2: 1-Dephospho-KDO2-lipid A => 1-PEtN-KDO2-lipid A. Phosphatidylethanolamine + 1-Dephospho-KDO2-lipid A <=> Diacylglycerol + 1-PEtN-KDO2-lipid A (R12202, EC 2.7.8.43). Catalysed by lipid A ethanolaminephosphotransferase: HPAKL117_00100.
Step 3: 1-PEtN-KDO2-lipid A => 1-PEtN-KDO-lipid A. 1-PEtN-KDO2-lipid A + H2O <=> 1-PEtN-KDO-lipid A + 3-Deoxy-D-manno-octulosonate (R12219, EC 3.2.1.144). Catalysed by 3-deoxy-D-manno-octulosonic acid-hydrolase: HPAKL117_02735; 3-deoxy-D-manno-octulosonic acid-hydrolase: HPAKL117_02740.
Step 4: 1-PEtN-KDO-lipid A => 4'-Dephosphorylated 1-PEtN-KDO-lipid A. 1-PEtN-KDO-lipid A + H2O <=> 4'-Dephosphorylated 1-PEtN-KDO-lipid A + Orthophosphate (R12203, EC 3.1.3.-). Catalysed by lipid A 4'-phosphatase: HPAKL117_07765.
Step 5: 4'-Dephosphorylated 1-PEtN-KDO-lipid A => H. pylori KDO-lipid A. 4'-Dephosphorylated 1-PEtN-KDO-lipid A + H2O <=> H. pylori KDO-lipid A + (R)-3-(Tetradecanoyloxy)hexadecanoic acid (R12204, EC 3.1.1.-). Catalysed by lipid A 3-O-deacylase: HPAKL117_03285.

Reaction sequence 2 (genes listed for only part of it)
Step 1: UDP-N-acetyl-alpha-D-glucosamine => UDP-3-O-(3-hydroxytetradecanoyl)-N-acetylglucosamine. (3R)-3-Hydroxytetradecanoyl-[acyl-carrier protein] + UDP-N-acetyl-alpha-D-glucosamine <=> Acyl-carrier protein + UDP-3-O-(3-hydroxytetradecanoyl)-N-acetylglucosamine (R04567, EC 2.3.1.129). Catalysed by UDP-N-acetylglucosamine acyltransferase: HPAKL117_06560.
Step 2: UDP-3-O-(3-hydroxytetradecanoyl)-N-acetylglucosamine => UDP-3-O-(3-hydroxytetradecanoyl)-D-glucosamine. UDP-3-O-(3-hydroxytetradecanoyl)-N-acetylglucosamine + H2O <=> UDP-3-O-(3-hydroxytetradecanoyl)-D-glucosamine + Acetate (R04587, EC 3.5.1.108). Catalysed by UDP-3-O-[3-hydroxymyristoyl] N-acetylglucosamine deacetylase: lpxC (HPAKL117_01925).
Step 3: UDP-3-O-(3-hydroxytetradecanoyl)-D-glucosamine => UDP-2,3-bis(3-hydroxytetradecanoyl)glucosamine. UDP-3-O-(3-hydroxytetradecanoyl)-D-glucosamine + (3R)-3-Hydroxytetradecanoyl-[acyl-carrier protein] <=> UDP-2,3-bis(3-hydroxytetradecanoyl)glucosamine + Acyl-carrier protein (R04550, EC 2.3.1.191). Catalysed by UDP-3-O-[3-hydroxymyristoyl] glucosamine N-acyltransferase: lpxD (HPAKL117_00975).
Step 4: UDP-2,3-bis(3-hydroxytetradecanoyl)glucosamine => Lipid X. UDP-2,3-bis(3-hydroxytetradecanoyl)glucosamine + H2O <=> UMP + Lipid X (R04549, EC 3.6.1.54). Catalysed by UDP-2,3-diacylglucosamine hydrolase: HPAKL117_04950.
Step 5: UDP-2,3-bis(3-hydroxytetradecanoyl)glucosamine + Lipid X => Lipid A disaccharide. UDP-2,3-bis(3-hydroxytetradecanoyl)glucosamine + Lipid X <=> UDP + Lipid A disaccharide (R04606, EC 2.4.1.182). Catalysed by lipid-A-disaccharide synthase: HPAKL117_04150.
Step 6: Lipid A disaccharide => 2,3,2'3'-Tetrakis(3-hydroxytetradecanoyl)-D-glucosaminyl-1,6-beta-D-glucosamine 1,4'-bisphosphate. ATP + Lipid A disaccharide <=> ADP + 2,3,2'3'-Tetrakis(3-hydroxytetradecanoyl)-D-glucosaminyl-1,6-beta-D-glucosamine 1,4'-bisphosphate (R04657, EC 2.7.1.130). Catalysed by tetraacyldisaccharide 4'-kinase: lpxK (HPAKL117_01625).
Step 7: 2,3,2'3'-Tetrakis(3-hydroxytetradecanoyl)-D-glucosaminyl-1,6-beta-D-glucosamine 1,4'-bisphosphate => 3-Deoxy-D-manno-octulosonyl-lipid IV(A). 2,3,2'3'-Tetrakis(3-hydroxytetradecanoyl)-D-glucosaminyl-1,6-beta-D-glucosamine 1,4'-bisphosphate + CMP-3-deoxy-D-manno-octulosonate <=> 3-Deoxy-D-manno-octulosonyl-lipid IV(A) + CMP (R04658, EC 2.4.99.12). Catalysed by 3-deoxy-D-manno-octulosonic-acid transferase: HPAKL117_04585.
Step 8: 3-Deoxy-D-manno-octulosonyl-lipid IV(A) => KDO2-lipid IVA. 3-Deoxy-D-manno-octulosonyl-lipid IV(A) + CMP-3-deoxy-D-manno-octulosonate <=> KDO2-lipid IVA + CMP (R05074, EC 2.4.99.13). Catalysed by 3-deoxy-D-manno-octulosonic-acid transferase: HPAKL117_04585.
Step 9: KDO2-lipid IVA => Lauroyl-KDO2-lipid IV(A). Dodecanoyl-[acyl-carrier protein] + KDO2-lipid IVA <=> Lauroyl-KDO2-lipid IV(A) + Acyl-carrier protein (R05146, EC 2.3.1.241). Catalysed by Kdo2-lipid IVA lauroyltransferase/acyltransferase: HPAKL117_01395.
Step 10: Lauroyl-KDO2-lipid IV(A) => KDO2-lipid A. Reaction R05075. No gene is listed for this step.

Further reactions
* KDO2-lipid A => KDO2-lipid A 1-(2-aminoethyl diphosphate). Phosphatidylethanolamine + KDO2-lipid A <=> Diacylglycerol + KDO2-lipid A 1-(2-aminoethyl diphosphate) (R11555, EC 2.7.8.43). Catalysed by lipid A ethanolaminephosphotransferase: HPAKL117_00100.
* KDO2-lipid A 1-(2-aminoethyl diphosphate) => KDO2-lipid A 1,4'-bis(2-aminoethyl diphosphate). Phosphatidylethanolamine + KDO2-lipid A 1-(2-aminoethyl diphosphate) <=> Diacylglycerol + KDO2-lipid A 1,4'-bis(2-aminoethyl diphosphate) (R11557, EC 2.7.8.43). Catalysed by lipid A ethanolaminephosphotransferase: HPAKL117_00100.
* KDO2-lipid A => 3'-O-Deacylated KDO2-lipid A. KDO2-lipid A + H2O <=> 3'-O-Deacylated KDO2-lipid A + (R)-3-(Tetradecanoyloxy)tetradecanoic acid (R12196, EC 3.1.1.-). Catalysed by lipid A 3-O-deacylase: HPAKL117_03285.
* D-Arabinose 5-phosphate => 3-Deoxy-D-manno-octulosonate 8-phosphate. 3-Deoxy-D-manno-octulosonate 8-phosphate + Orthophosphate <=> Phosphoenolpyruvate + D-Arabinose 5-phosphate + H2O (R03254, EC 2.5.1.55). Catalysed by 2-dehydro-3-deoxyphosphooctonate aldolase (KDO 8-P synthase): HPAKL117_00015.
* 3-Deoxy-D-manno-octulosonate 8-phosphate => 3-Deoxy-D-manno-octulosonate. 3-Deoxy-D-manno-octulosonate 8-phosphate + H2O <=> 3-Deoxy-D-manno-octulosonate + Orthophosphate (R03350, EC 3.1.3.45). Catalysed by 3-deoxy-D-manno-octulosonate 8-phosphate phosphatase (KDO 8-P phosphatase): HPAKL117_07715.
* 3-Deoxy-D-manno-octulosonate => CMP-3-deoxy-D-manno-octulosonate. CTP + 3-Deoxy-D-manno-octulosonate <=> Diphosphate + CMP-3-deoxy-D-manno-octulosonate (R03351, EC 2.7.7.38). Catalysed by 3-deoxy-manno-octulosonate cytidylyltransferase (CMP-KDO synthetase): HPAKL117_01155.
* Sedoheptulose 7-phosphate <=> D-glycero-beta-D-manno-Heptose 7-phosphate (R05645, EC 5.3.1.28). Catalysed by D-sedoheptulose 7-phosphate isomerase: HPAKL117_04100.
* D-glycero-beta-D-manno-Heptose 7-phosphate => D-glycero-beta-D-manno-Heptose 1,7-bisphosphate. ATP + D-glycero-beta-D-manno-Heptose 7-phosphate <=> ADP + D-glycero-beta-D-manno-Heptose 1,7-bisphosphate (R05646, EC 2.7.1.167). Catalysed by D-beta-D-heptose 7-phosphate kinase / D-beta-D-heptose 1-phosphate adenosyltransferase: HPAKL117_04105.
* D-glycero-beta-D-manno-Heptose 1,7-bisphosphate => D-glycero-beta-D-manno-Heptose 1-phosphate. D-glycero-beta-D-manno-Heptose 1,7-bisphosphate + H2O <=> D-glycero-beta-D-manno-Heptose 1-phosphate + Orthophosphate (R05647, EC 3.1.3.82). Catalysed by D-glycero-D-manno-heptose 1,7-bisphosphate phosphatase: HPAKL117_04115.
* D-glycero-beta-D-manno-Heptose 1-phosphate => ADP-D-glycero-beta-D-manno-heptose. ATP + D-glycero-beta-D-manno-Heptose 1-phosphate <=> Diphosphate + ADP-D-glycero-beta-D-manno-heptose (R05644, EC 2.7.7.70). Catalysed by D-beta-D-heptose 7-phosphate kinase / D-beta-D-heptose 1-phosphate adenosyltransferase: HPAKL117_04105.
* ADP-D-glycero-beta-D-manno-heptose <=> ADP-L-glycero-beta-D-manno-heptose (R05176, EC 5.1.3.20). Catalysed by ADP-L-glycero-D-manno-heptose 6-epimerase: HPAKL117_04110.
* Sedoheptulose 7-phosphate <=> D-glycero-alpha-D-manno-Heptose 7-phosphate (R09769, EC 5.3.1.28). Catalysed by D-sedoheptulose 7-phosphate isomerase: HPAKL117_04100.
* D-glycero-alpha-D-manno-Heptose 1,7-bisphosphate => D-glycero-alpha-D-manno-Heptose 1-phosphate. D-glycero-alpha-D-manno-Heptose 1,7-bisphosphate + H2O <=> D-glycero-alpha-D-manno-Heptose 1-phosphate + Orthophosphate (R09771, EC 3.1.3.83). Catalysed by D-glycero-D-manno-heptose 1,7-bisphosphate phosphatase: HPAKL117_04115.
* Octadecanoyl-[acyl-carrier protein] + H. pylori KDO2-lipid IVA <=> Stearoyl-KDO2-lipid IVA + Acyl-carrier protein (R12193, EC 2.3.1.-). Catalysed by Kdo2-lipid IVA lauroyltransferase/acyltransferase: HPAKL117_01395.
* Stearoyl-KDO2-lipid IVA => H. pylori KDO2-lipid A. Tetradecanoyl-[acp] + Stearoyl-KDO2-lipid IVA <=> H. pylori KDO2-lipid A + Acyl-carrier protein (R12194, EC 2.3.1.-). Catalysed by Kdo2-lipid IVA 3' secondary acyltransferase: HPAKL117_01345.
* D-Arabinose 5-phosphate <=> D-Ribulose 5-phosphate (R01530, EC 5.3.1.13). Catalysed by arabinose-5-phosphate isomerase: HPAKL117_06830.
* 3-Deoxy-D-manno-octulosonyl-lipid IV(A) + CMP-3-deoxy-D-manno-octulosonate <=> Di[3-deoxy-D-manno-octulosonyl]-lipid IV(A) + CMP (R06285, EC 2.4.99.13). Catalysed by 3-deoxy-D-manno-octulosonic-acid transferase: HPAKL117_04585.

Other genes on the map
* HPAKL117_01390: lipopolysaccharide heptosyltransferase-1 [K02841; EC 2.4.99.23]
* HPAKL117_05640: ADP-heptose--LPS heptosyltransferase II [K02843; EC 2.4.99.24]
* HPAKL117_06770: lipopolysaccharide 1,2-glucosyltransferase [K03279; EC 2.4.1.58]
* HPAKL117_00795: lipopolysaccharide 1,2-glucosyltransferase (rfaJ) [K03279; EC 2.4.1.58]
* HPAKL117_01985: hypothetical protein [K02847; EC 2.4.99.26]

The pathway described above: Lipopolysaccharide biosynthesis - Helicobacter pylori Aklavik117
KEGG pathway hpya00540
Class: Metabolism > Glycan biosynthesis and metabolism

Modules complete in this genome
* KDO2-lipid A biosynthesis, Raetz pathway, non-LpxL-LpxM type (M00866)
* KDO2-lipid A modification pathway (M00867)
